AGORA2 Bacillus atrophaeus UCMB 5137: Fatty acid biosynthesis
Organism: Bacillus atrophaeus UCMB 5137
3 reactions and 2 genes.

reaction | equation | compartment | EC | gene rule | PMID
3-Hydroxy-OPC4-CoA :NAD+ Oxidoreductase | 3-Hydroxy-OPC4-CoA + NAD+ ⇌ 3-Oxo-OPC4-CoA + H+ + NADH | cytosol | - | WP_010789876.1 or D068_RS15240 | -
3-Hydroxy-OPC6-CoA:NAD+ Oxidoreductase | 3-Hydroxy-OPC6-CoA + NAD+ ⇌ 3-Oxo-OPC6-CoA + H+ + NADH | cytosol | - | D068_RS15240 or WP_010789876.1 | -
3-Hydroxy-OPC8-CoA:NAD+ Oxidoreductase | 3-Hydroxy-OPC8-CoA + NAD+ ⇌ 3-Oxo-OPC8-CoA + H+ + NADH | cytosol | - | WP_010789876.1 or D068_RS15240 | -

Genes: WP_010789876.1, D068_RS15240